One subsystem of AGORA2 Klebsiella pneumoniae subsp pneumoniae ST258 490, a genome-scale metabolic model of Klebsiella pneumoniae subsp pneumoniae ST258 490, version 2.01: 18 reactions and 44 genes.
Reactions are grouped by the subsystem they have in other AGORA2 strains.

reaction | equation | compartment | EC | gene rule | PMID
ADP:alpha-D-aldose-1-phosphate adenylyltransferase | ADP + beta-L-Aldose 1-phosphate <-> ADP-aldose + phosphate | cytoplasm | - | WP_002915159.1 | -
Amide hydrolase | Amide + H2O <-> R total + Ammonium | cytoplasm | - | B333_RS0104875 or WP_002883011.1 or B333_RS0111095 | -
cyclic 2,3-diphosphoglycerate synthase | 2,3-bisphosphonato-D-glycerate(5-) + ATP + H+ <-> ADP + Cyclic 2,3-bisphospho-D-glycerate + phosphate | cytoplasm | - | WP_002915113.1 or B333_RS0110410 | -
D-Glyceraldehyde 3-phosphate phosphatase | L-arginine + Glyceraldehyde 3-phosphate <-> H+ + L-N2-(2-Carboxyethyl)arginine + phosphate | cytoplasm | - | WP_002918382.1 or B333_RS0105355 | -
Carboxylic Acid Dissociation | CO2 + H2O <-> H+ + Bicarbonate | cytoplasm | 4.2.1.1 | WP_002907811.1 or B333_RS0108230 or B333_RS0122355 or B333_RS0122290 or WP_004152196.1 or WP_004152949.1 or WP_002888821.1 | -
Peptidylproline Cis-Trans-Isomerase | Peptidylproline-(Omega=0) <-> Peptidylproline-(Omega=180) | cytoplasm | 5.2.1.8 | WP_002920140.1 or WP_029505313.1 or WP_002891856.1 | -
Aminoacyl-tRNA Aminoacylhydrolase | N-Substituted-Aminoacyl-tRNA + H2O -> N-Substituted-Amino-Acid + tRNA | cytoplasm | 3.1.1.29 | B333_RS0112280 | -
Peptide-L-Aspartate, 2-Oxoglutarate:Oxygen Oxidoreductase (3-Hydroxylating) | Peptide-L-Aspartate + 2-Oxoglutarate + O2 -> Peptide-3-Hydroxy-L-Aspartate + CO2 + Succinate | cytoplasm | 1.14.11.16 | WP_004188912.1 | -
GTP:5-Hydroxy-L-Lysine O-Phosphotransferase | GTP + erythro-5-hydroxy-L-lysinium(1+) <-> 5-phosphonooxy-L-lysine + GDP | cytoplasm | 2.7.1.81 | WP_002913833.1 | -
2-Oxo-acid carboxy-lyase | 2-Oxocarboxylate + H+ <-> Aldehyde + CO2 | cytoplasm | - | B333_RS0103845 | -
primary_alcohol:NAD+ oxidoreductase | Primary alcohol + NAD+ <-> Aldehyde + H+ + NADH | cytoplasm | - | B333_RS0117380 or WP_004151164.1 or B333_RS0112505 or B333_RS01000000129800 or B333_RS0122280 or WP_004151427.1 or B333_RS0116185 or B333_RS0119815 or B333_RS0114175 or WP_002904422.1 or WP_002901714.1 or WP_002886990.1 or WP_019404977.1 or WP_002901258.1 | -
alcohol:NAD+ oxidoreductase | 2-Hydroxymethylnaphthalene + NAD+ <-> 2-Naphthaldehyde + H+ + NADH | cytoplasm | - | WP_002886990.1 or WP_019404977.1 or WP_002901714.1 or WP_002901258.1 or WP_004151427.1 or B333_RS0112505 or WP_004151164.1 or B333_RS0117380 or B333_RS0122280 or B333_RS01000000129800 or B333_RS0114175 or WP_002904422.1 or B333_RS0116185 or B333_RS0119815 | -
alcohol:NAD+ oxidoreductase | 1-Hydroxymethylnaphthalene + NAD+ <-> 1-Naphthaldehyde + H+ + NADH | cytoplasm | - | B333_RS0119815 or B333_RS0116185 or WP_002904422.1 or B333_RS0114175 or B333_RS0122280 or B333_RS01000000129800 or WP_004151164.1 or B333_RS0117380 or B333_RS0112505 or WP_004151427.1 or WP_002901258.1 or WP_002901714.1 or WP_002886990.1 or WP_019404977.1 | -
Orthophosphoric-monoester phosphohydrolase (alkaline optimum) | H2O + Phosphate monoester <-> H+ + alcohol + phosphate | cytoplasm | - | WP_002895889.1 or WP_004151530.1 | -
NAD+:peptide-diphthamide N-(ADP-D-ribosyl)transferase | NAD+ + Peptide diphthamide <-> H+ + Nicotinamide + Peptide N-(ADP-D-ribosyl)diphthamide | cytoplasm | - | WP_002887787.1 or B333_RS0113050 | -
[Acetyl-CoA carboxylase] phosphate phosphohydrolase | [Acetyl-CoA carboxylase] phosphate + H2O <-> [Acetyl-CoA carboxylase] + H+ + phosphate | cytoplasm | - | WP_004152837.1 | -
Peroxidase (Multiple Substrates) | Hydrogen peroxide + methanol -> formaldehyde + 2 H2O | cytoplasm | 1.11.1.21, 1.11.1.6, 1.11.1.7 | B333_RS0106465 or B333_RS0108590 or B333_RS0106465 or WP_002898921.1 | -
Secondary_alcohol:NAD+ oxidoreductase | Secondary alcohol + NAD+ <-> H+ + Ketone + NADH | cytoplasm | - | B333_RS0112505 or WP_004151164.1 or B333_RS0117380 or B333_RS01000000129800 or B333_RS0122280 or WP_004151427.1 or B333_RS0116185 or B333_RS0119815 or WP_002904422.1 or B333_RS0114175 or WP_002901714.1 or WP_002886990.1 or WP_019404977.1 or WP_002901258.1 | -

Genes: WP_002915159.1, B333_RS0104875, WP_002883011.1, B333_RS0111095, WP_002915113.1, B333_RS0110410, WP_002918382.1, B333_RS0105355, WP_002907811.1, B333_RS0108230, B333_RS0122355, B333_RS0122290, WP_004152196.1, WP_004152949.1, WP_002888821.1, WP_002920140.1, WP_029505313.1, WP_002891856.1, B333_RS0112280, WP_004188912.1, WP_002913833.1, B333_RS0103845, WP_002886990.1, WP_019404977.1, WP_002901714.1, WP_002901258.1, WP_004151427.1, B333_RS0112505, WP_004151164.1, B333_RS0117380, B333_RS0122280, B333_RS01000000129800, B333_RS0114175, WP_002904422.1, B333_RS0116185, B333_RS0119815, WP_002895889.1, WP_004151530.1, WP_002887787.1, B333_RS0113050, WP_004152837.1, B333_RS0106465, B333_RS0108590, WP_002898921.1

Subsystem: Miscellaneous